Phenylalanine metabolism in Marvinbryantia formatexigens I-52, DSM 14469
Subsystem of AGORA 1.03 Marvinbryantia formatexigens I-52, DSM 14469, a genome-scale metabolic model of Marvinbryantia formatexigens I-52, DSM 14469. It holds 11 reactions and 11 genes.

1. 3-deoxy-D-arabino-heptulosonate 7-phosphate synthetase (DDPA), EC 2.5.1.54
   D-Erythrose 4-phosphate + H2O + Phosphoenolpyruvate => 2-Dehydro-3-deoxy-D-arabino-heptonate 7-phosphate + phosphate  (cytosol)
   Genes: 478749.5.peg.3945

2. 3-dehydroquinate synthase (DHQS), EC 4.2.3.4
   2-Dehydro-3-deoxy-D-arabino-heptonate 7-phosphate => 3-Dehydroquinate + phosphate  (cytosol)
   Genes: 478749.5.peg.1094

3. 3-dehydroquinate dehydratase, irreversible (DHQTi), EC 4.2.1.10
   3-Dehydroquinate => 3-Dehydroshikimate + H2O  (cytosol)
   Genes: 478749.5.peg.865

4. shikimate dehydrogenase (SHK3Dr), EC 1.1.1.25, 1.1.1.282
   3-Dehydroshikimate + H+ + NADPH <=> NADP+ + Shikimate  (cytosol)
   Genes: 478749.5.peg.855

5. shikimate kinase (SHKK), EC 2.7.1.71
   ATP + Shikimate => ADP + H+ + Shikimate 5-phosphate  (cytosol)
   Genes: 478749.5.peg.4187 or 478749.5.peg.665

6. 3-phosphoshikimate 1-carboxyvinyltransferase (PSCVT), EC 2.5.1.19
   Phosphoenolpyruvate + Shikimate 5-phosphate <=> 5-O-(1-Carboxyvinyl)-3-phosphoshikimate + phosphate  (cytosol)
   Genes: 478749.5.peg.2478

7. chorismate synthase (CHORS), EC 4.2.3.5
   5-O-(1-Carboxyvinyl)-3-phosphoshikimate => chorismate + phosphate  (cytosol)
   Genes: 478749.5.peg.1284

8. chorismate mutase (CHORM), EC 5.4.99.5
   chorismate => Prephenate  (cytosol)
   Genes: 478749.5.peg.3910

9. L-arogenate:2-oxoglutarate aminotransferase (LARGNAT)
   L-Arogenate + Oxaloacetate <=> L-aspartate(1-) + Prephenate  (cytosol)
   Genes: 478749.5.peg.4181

10. prephenate dehydratase (PPNDH), EC 4.2.1.51, 4.2.1.91
   H+ + Prephenate => CO2 + H2O + keto-phenylpyruvate  (cytosol)
   Genes: 478749.5.peg.3910

11. Phenylalanine Transaminase (PHETA1), EC 2.6.1.1, 2.6.1.5, 2.6.1.57
   2-Oxoglutarate + L-phenylalanine <=> L-glutamate(1-) + keto-phenylpyruvate  (cytosol)
   Genes: 478749.5.peg.4180